AGORA2 Lachnoclostridium nov ERR2230151: Transport, extracellular (part 1 of 2)
Organism: Lachnoclostridium nov ERR2230151
135 reactions and 253 genes.
Reactions are grouped by the subsystem they have in other AGORA2 strains.

reaction | equation | compartment | EC | gene rule | PMID
ACALDt: Acetaldehyde Reversible Transport | Acetaldehyde [extracellular] <-> Acetaldehyde [cytoplasm] | several | - | - | -
ACGApts: N-Acetyl-D-glucosamine transport via PEP:Pyr PTS | N-acetyl-D-glucosamine [extracellular] + Phosphoenolpyruvate [cytoplasm] -> N-acetyl-D-glucosamine 6-phosphate(2-) [cytoplasm] + Pyruvate [cytoplasm] | several | 2.7.1.69 | ERR2230151.contigs.RAST.CDS.3957 and ERR2230151.contigs.RAST.CDS.2533 and ERR2230151.contigs.RAST.CDS.2533 and unknown gene | -
ACtr: acetate transporter | Acetate [extracellular] <-> Acetate [cytoplasm] | several | - | - | -
ADOCBLabc: Adenosylcobalamin transport via ABC system | Adenosylcobalamin [extracellular] + ATP [cytoplasm] + H2O [cytoplasm] -> Adenosylcobalamin [cytoplasm] + ADP [cytoplasm] + H+ [cytoplasm] + phosphate [cytoplasm] | several | - | unknown gene and (ERR2230151.contigs.RAST.CDS.2146 or ERR2230151.contigs.RAST.CDS.580) and (ERR2230151.contigs.RAST.CDS.2537 or ERR2230151.contigs.RAST.CDS.2150 or ERR2230151.contigs.RAST.CDS.2147 or ERR2230151.contigs.RAST.CDS.2074 or ERR2230151.contigs.RAST.CDS.579 or ERR2230151.contigs.RAST.CDS.1907 or ERR2230151.contigs.RAST.CDS.4362) | -
ALAASPabc: L-alanyl-L-aspartate transport via ABC system | L-alanyl-L-aspartate [extracellular] + ATP [cytoplasm] + H2O [cytoplasm] -> ADP [cytoplasm] + L-alanyl-L-aspartate [cytoplasm] + H+ [cytoplasm] + phosphate [cytoplasm] | several | - | ERR2230151.contigs.RAST.CDS.2739 or ERR2230151.contigs.RAST.CDS.1265 or ERR2230151.contigs.RAST.CDS.3097 or ERR2230151.contigs.RAST.CDS.1251 or ERR2230151.contigs.RAST.CDS.2910 or ERR2230151.contigs.RAST.CDS.3109 or ERR2230151.contigs.RAST.CDS.1199 or ERR2230151.contigs.RAST.CDS.183 or ERR2230151.contigs.RAST.CDS.2512 or ERR2230151.contigs.RAST.CDS.1305 or ERR2230151.contigs.RAST.CDS.3782 or ERR2230151.contigs.RAST.CDS.58 or ERR2230151.contigs.RAST.CDS.3145 or ERR2230151.contigs.RAST.CDS.1263 or ERR2230151.contigs.RAST.CDS.1303 or ERR2230151.contigs.RAST.CDS.2737 or ERR2230151.contigs.RAST.CDS.2908 or ERR2230151.contigs.RAST.CDS.184 or ERR2230151.contigs.RAST.CDS.3781 or ERR2230151.contigs.RAST.CDS.2511 or ERR2230151.contigs.RAST.CDS.2909 or ERR2230151.contigs.RAST.CDS.1264 or ERR2230151.contigs.RAST.CDS.1304 or ERR2230151.contigs.RAST.CDS.1198 or ERR2230151.contigs.RAST.CDS.3108 or ERR2230151.contigs.RAST.CDS.3144 or ERR2230151.contigs.RAST.CDS.3649 or ERR2230151.contigs.RAST.CDS.2508 or ERR2230151.contigs.RAST.CDS.1195 or ERR2230151.contigs.RAST.CDS.759 or ERR2230151.contigs.RAST.CDS.187 or ERR2230151.contigs.RAST.CDS.1252 or ERR2230151.contigs.RAST.CDS.2911 or ERR2230151.contigs.RAST.CDS.2735 or ERR2230151.contigs.RAST.CDS.1261 or ERR2230151.contigs.RAST.CDS.1301 | -
ALAGLNabc: L-alanyl-L-glutamine transport via ABC system | L-alanyl-L-glutamine [extracellular] + ATP [cytoplasm] + H2O [cytoplasm] -> ADP [cytoplasm] + L-alanyl-L-glutamine [cytoplasm] + H+ [cytoplasm] + phosphate [cytoplasm] | several | - | ERR2230151.contigs.RAST.CDS.2739 or ERR2230151.contigs.RAST.CDS.1251 or ERR2230151.contigs.RAST.CDS.1265 or ERR2230151.contigs.RAST.CDS.3097 or ERR2230151.contigs.RAST.CDS.3109 or ERR2230151.contigs.RAST.CDS.2910 or ERR2230151.contigs.RAST.CDS.2512 or ERR2230151.contigs.RAST.CDS.1199 or ERR2230151.contigs.RAST.CDS.183 or ERR2230151.contigs.RAST.CDS.1305 or ERR2230151.contigs.RAST.CDS.3782 or ERR2230151.contigs.RAST.CDS.3145 or ERR2230151.contigs.RAST.CDS.58 or ERR2230151.contigs.RAST.CDS.1263 or ERR2230151.contigs.RAST.CDS.1303 or ERR2230151.contigs.RAST.CDS.2908 or ERR2230151.contigs.RAST.CDS.2737 or ERR2230151.contigs.RAST.CDS.3144 or ERR2230151.contigs.RAST.CDS.3108 or ERR2230151.contigs.RAST.CDS.1198 or ERR2230151.contigs.RAST.CDS.1304 or ERR2230151.contigs.RAST.CDS.1264 or ERR2230151.contigs.RAST.CDS.2909 or ERR2230151.contigs.RAST.CDS.2511 or ERR2230151.contigs.RAST.CDS.3781 or ERR2230151.contigs.RAST.CDS.184 or ERR2230151.contigs.RAST.CDS.2508 or ERR2230151.contigs.RAST.CDS.3649 or ERR2230151.contigs.RAST.CDS.1301 or ERR2230151.contigs.RAST.CDS.1261 or ERR2230151.contigs.RAST.CDS.187 or ERR2230151.contigs.RAST.CDS.2735 or ERR2230151.contigs.RAST.CDS.1252 or ERR2230151.contigs.RAST.CDS.2911 or ERR2230151.contigs.RAST.CDS.1195 or ERR2230151.contigs.RAST.CDS.759 | -
ALAGLUabc: L-alanyl-L-glutamate transport via ABC system | L-alanyl-L-glutamate [extracellular] + ATP [cytoplasm] + H2O [cytoplasm] -> ADP [cytoplasm] + L-alanyl-L-glutamate [cytoplasm] + H+ [cytoplasm] + phosphate [cytoplasm] | several | - | ERR2230151.contigs.RAST.CDS.3097 or ERR2230151.contigs.RAST.CDS.1265 or ERR2230151.contigs.RAST.CDS.1251 or ERR2230151.contigs.RAST.CDS.2739 or ERR2230151.contigs.RAST.CDS.1199 or ERR2230151.contigs.RAST.CDS.183 or ERR2230151.contigs.RAST.CDS.2512 or ERR2230151.contigs.RAST.CDS.2910 or ERR2230151.contigs.RAST.CDS.3109 or ERR2230151.contigs.RAST.CDS.1305 or ERR2230151.contigs.RAST.CDS.58 or ERR2230151.contigs.RAST.CDS.3145 or ERR2230151.contigs.RAST.CDS.3782 or ERR2230151.contigs.RAST.CDS.2737 or ERR2230151.contigs.RAST.CDS.2908 or ERR2230151.contigs.RAST.CDS.1263 or ERR2230151.contigs.RAST.CDS.1303 or ERR2230151.contigs.RAST.CDS.1264 or ERR2230151.contigs.RAST.CDS.184 or ERR2230151.contigs.RAST.CDS.3781 or ERR2230151.contigs.RAST.CDS.2511 or ERR2230151.contigs.RAST.CDS.2909 or ERR2230151.contigs.RAST.CDS.1198 or ERR2230151.contigs.RAST.CDS.1304 or ERR2230151.contigs.RAST.CDS.3144 or ERR2230151.contigs.RAST.CDS.3108 or ERR2230151.contigs.RAST.CDS.2508 or ERR2230151.contigs.RAST.CDS.3649 or ERR2230151.contigs.RAST.CDS.1261 or ERR2230151.contigs.RAST.CDS.1301 or ERR2230151.contigs.RAST.CDS.2911 or ERR2230151.contigs.RAST.CDS.187 or ERR2230151.contigs.RAST.CDS.1252 or ERR2230151.contigs.RAST.CDS.2735 or ERR2230151.contigs.RAST.CDS.1195 or ERR2230151.contigs.RAST.CDS.759 | -
ALAGLYabc: L-alanylglycine transport via ABC system | L-alanylglycine [extracellular] + ATP [cytoplasm] + H2O [cytoplasm] -> ADP [cytoplasm] + L-alanylglycine [cytoplasm] + H+ [cytoplasm] + phosphate [cytoplasm] | several | - | ERR2230151.contigs.RAST.CDS.3109 or ERR2230151.contigs.RAST.CDS.2910 or ERR2230151.contigs.RAST.CDS.2512 or ERR2230151.contigs.RAST.CDS.1199 or ERR2230151.contigs.RAST.CDS.183 or ERR2230151.contigs.RAST.CDS.2739 or ERR2230151.contigs.RAST.CDS.1251 or ERR2230151.contigs.RAST.CDS.3097 or ERR2230151.contigs.RAST.CDS.1265 or ERR2230151.contigs.RAST.CDS.3782 or ERR2230151.contigs.RAST.CDS.3145 or ERR2230151.contigs.RAST.CDS.58 or ERR2230151.contigs.RAST.CDS.1305 or ERR2230151.contigs.RAST.CDS.2908 or ERR2230151.contigs.RAST.CDS.2737 or ERR2230151.contigs.RAST.CDS.1263 or ERR2230151.contigs.RAST.CDS.1303 or ERR2230151.contigs.RAST.CDS.1198 or ERR2230151.contigs.RAST.CDS.1304 or ERR2230151.contigs.RAST.CDS.3144 or ERR2230151.contigs.RAST.CDS.3108 or ERR2230151.contigs.RAST.CDS.1264 or ERR2230151.contigs.RAST.CDS.3781 or ERR2230151.contigs.RAST.CDS.184 or ERR2230151.contigs.RAST.CDS.2511 or ERR2230151.contigs.RAST.CDS.2909 or ERR2230151.contigs.RAST.CDS.3649 or ERR2230151.contigs.RAST.CDS.2508 or ERR2230151.contigs.RAST.CDS.187 or ERR2230151.contigs.RAST.CDS.1252 or ERR2230151.contigs.RAST.CDS.2911 or ERR2230151.contigs.RAST.CDS.2735 or ERR2230151.contigs.RAST.CDS.1261 or ERR2230151.contigs.RAST.CDS.1301 or ERR2230151.contigs.RAST.CDS.759 or ERR2230151.contigs.RAST.CDS.1195 | -
ALAHISabc: L-alanyl-L-histidine transport via ABC system | L-alanyl-L-histidine [extracellular] + ATP [cytoplasm] + H2O [cytoplasm] -> ADP [cytoplasm] + L-alanyl-L-histidine [cytoplasm] + H+ [cytoplasm] + phosphate [cytoplasm] | several | - | ERR2230151.contigs.RAST.CDS.1305 or ERR2230151.contigs.RAST.CDS.3782 or ERR2230151.contigs.RAST.CDS.58 or ERR2230151.contigs.RAST.CDS.3145 or ERR2230151.contigs.RAST.CDS.2739 or ERR2230151.contigs.RAST.CDS.1265 or ERR2230151.contigs.RAST.CDS.3097 or ERR2230151.contigs.RAST.CDS.1251 or ERR2230151.contigs.RAST.CDS.2910 or ERR2230151.contigs.RAST.CDS.3109 or ERR2230151.contigs.RAST.CDS.183 or ERR2230151.contigs.RAST.CDS.1199 or ERR2230151.contigs.RAST.CDS.2512 or ERR2230151.contigs.RAST.CDS.1263 or ERR2230151.contigs.RAST.CDS.1303 or ERR2230151.contigs.RAST.CDS.2737 or ERR2230151.contigs.RAST.CDS.2908 or ERR2230151.contigs.RAST.CDS.3144 or ERR2230151.contigs.RAST.CDS.3108 or ERR2230151.contigs.RAST.CDS.1198 or ERR2230151.contigs.RAST.CDS.1304 or ERR2230151.contigs.RAST.CDS.1264 or ERR2230151.contigs.RAST.CDS.2511 or ERR2230151.contigs.RAST.CDS.3781 or ERR2230151.contigs.RAST.CDS.184 or ERR2230151.contigs.RAST.CDS.2909 or ERR2230151.contigs.RAST.CDS.2508 or ERR2230151.contigs.RAST.CDS.3649 or ERR2230151.contigs.RAST.CDS.1261 or ERR2230151.contigs.RAST.CDS.1301 or ERR2230151.contigs.RAST.CDS.187 or ERR2230151.contigs.RAST.CDS.1252 or ERR2230151.contigs.RAST.CDS.2911 or ERR2230151.contigs.RAST.CDS.2735 or ERR2230151.contigs.RAST.CDS.1195 or ERR2230151.contigs.RAST.CDS.759 | -
ALALEUabc: L-alanyl-L-leucine transport via ABC system | L-alanyl-L-leucine [extracellular] + ATP [cytoplasm] + H2O [cytoplasm] -> ADP [cytoplasm] + L-alanyl-L-leucine [cytoplasm] + H+ [cytoplasm] + phosphate [cytoplasm] | several | - | ERR2230151.contigs.RAST.CDS.1251 or ERR2230151.contigs.RAST.CDS.3097 or ERR2230151.contigs.RAST.CDS.1265 or ERR2230151.contigs.RAST.CDS.2739 or ERR2230151.contigs.RAST.CDS.2512 or ERR2230151.contigs.RAST.CDS.1199 or ERR2230151.contigs.RAST.CDS.183 or ERR2230151.contigs.RAST.CDS.3109 or ERR2230151.contigs.RAST.CDS.2910 or ERR2230151.contigs.RAST.CDS.1305 or ERR2230151.contigs.RAST.CDS.3145 or ERR2230151.contigs.RAST.CDS.58 or ERR2230151.contigs.RAST.CDS.3782 or ERR2230151.contigs.RAST.CDS.1263 or ERR2230151.contigs.RAST.CDS.1303 or ERR2230151.contigs.RAST.CDS.2737 or ERR2230151.contigs.RAST.CDS.2908 or ERR2230151.contigs.RAST.CDS.1304 or ERR2230151.contigs.RAST.CDS.1198 or ERR2230151.contigs.RAST.CDS.3108 or ERR2230151.contigs.RAST.CDS.3144 or ERR2230151.contigs.RAST.CDS.2909 or ERR2230151.contigs.RAST.CDS.3781 or ERR2230151.contigs.RAST.CDS.184 or ERR2230151.contigs.RAST.CDS.2511 or ERR2230151.contigs.RAST.CDS.1264 or ERR2230151.contigs.RAST.CDS.2508 or ERR2230151.contigs.RAST.CDS.3649 or ERR2230151.contigs.RAST.CDS.1195 or ERR2230151.contigs.RAST.CDS.759 or ERR2230151.contigs.RAST.CDS.187 or ERR2230151.contigs.RAST.CDS.1252 or ERR2230151.contigs.RAST.CDS.2735 or ERR2230151.contigs.RAST.CDS.2911 or ERR2230151.contigs.RAST.CDS.1261 or ERR2230151.contigs.RAST.CDS.1301 | -
ALATHRabc: L-alanyl-L-threonine transport via ABC system | L-alanyl-L-threonine [extracellular] + ATP [cytoplasm] + H2O [cytoplasm] -> ADP [cytoplasm] + L-alanyl-L-threonine [cytoplasm] + H+ [cytoplasm] + phosphate [cytoplasm] | several | - | ERR2230151.contigs.RAST.CDS.3145 or ERR2230151.contigs.RAST.CDS.58 or ERR2230151.contigs.RAST.CDS.3782 or ERR2230151.contigs.RAST.CDS.1305 or ERR2230151.contigs.RAST.CDS.2512 or ERR2230151.contigs.RAST.CDS.1199 or ERR2230151.contigs.RAST.CDS.183 or ERR2230151.contigs.RAST.CDS.3109 or ERR2230151.contigs.RAST.CDS.2910 or ERR2230151.contigs.RAST.CDS.1251 or ERR2230151.contigs.RAST.CDS.1265 or ERR2230151.contigs.RAST.CDS.3097 or ERR2230151.contigs.RAST.CDS.2739 or ERR2230151.contigs.RAST.CDS.1263 or ERR2230151.contigs.RAST.CDS.1303 or ERR2230151.contigs.RAST.CDS.2737 or ERR2230151.contigs.RAST.CDS.2908 or ERR2230151.contigs.RAST.CDS.1198 or ERR2230151.contigs.RAST.CDS.1304 or ERR2230151.contigs.RAST.CDS.3144 or ERR2230151.contigs.RAST.CDS.3108 or ERR2230151.contigs.RAST.CDS.1264 or ERR2230151.contigs.RAST.CDS.184 or ERR2230151.contigs.RAST.CDS.3781 or ERR2230151.contigs.RAST.CDS.2511 or ERR2230151.contigs.RAST.CDS.2909 or ERR2230151.contigs.RAST.CDS.2508 or ERR2230151.contigs.RAST.CDS.3649 or ERR2230151.contigs.RAST.CDS.1261 or ERR2230151.contigs.RAST.CDS.1301 or ERR2230151.contigs.RAST.CDS.2911 or ERR2230151.contigs.RAST.CDS.187 or ERR2230151.contigs.RAST.CDS.1252 or ERR2230151.contigs.RAST.CDS.2735 or ERR2230151.contigs.RAST.CDS.1195 or ERR2230151.contigs.RAST.CDS.759 | -
ARBTpts: arbutin transport via PEP:Pyr PTS | Arbutin [extracellular] + Phosphoenolpyruvate [cytoplasm] -> Arbutin 6-phosphate [cytoplasm] + Pyruvate [cytoplasm] | several | - | ERR2230151.contigs.RAST.CDS.3957 and unknown gene and (ERR2230151.contigs.RAST.CDS.3681 or ERR2230151.contigs.RAST.CDS.4082 or ERR2230151.contigs.RAST.CDS.3185) and (ERR2230151.contigs.RAST.CDS.3185 or ERR2230151.contigs.RAST.CDS.4082 or ERR2230151.contigs.RAST.CDS.3681) and (ERR2230151.contigs.RAST.CDS.3185 or ERR2230151.contigs.RAST.CDS.4082 or ERR2230151.contigs.RAST.CDS.3681) | -
ARBabc: L-arabinose transport via ABC system | L-arabinose [extracellular] + ATP [cytoplasm] + H2O [cytoplasm] -> ADP [cytoplasm] + L-arabinose [cytoplasm] + H+ [cytoplasm] + phosphate [cytoplasm] | several | 3.6.3.17 | ((ERR2230151.contigs.RAST.CDS.950 or ERR2230151.contigs.RAST.CDS.537) and (ERR2230151.contigs.RAST.CDS.697 or ERR2230151.contigs.RAST.CDS.949 or ERR2230151.contigs.RAST.CDS.2472) and unknown gene) or ERR2230151.contigs.RAST.CDS.473 or ERR2230151.contigs.RAST.CDS.3038 or ERR2230151.contigs.RAST.CDS.1572 or ERR2230151.contigs.RAST.CDS.1571 | -
ARSENBt2: arsenobetaine transport in via proton symport | Arsenobetaine [extracellular] + H+ [extracellular] <-> Arsenobetaine [cytoplasm] + H+ [cytoplasm] | several | - | ERR2230151.contigs.RAST.CDS.2067 | -
ASO3t: arsenite transport via diffusion | arsenite [extracellular] <-> arsenite [cytoplasm] | several | - | ERR2230151.contigs.RAST.CDS.4274 | -
ASO4t: Arsenate transport via permease | arsenate [extracellular] <-> arsenate [cytoplasm] | several | - | ERR2230151.contigs.RAST.CDS.4274 | -
BHBtp: Transport of (R)-3-hydroxybutanoate [extraorganism-cytosol](passive) | (R)-3-hydroxybutyrate [extracellular] <-> (R)-3-hydroxybutyrate [cytoplasm] | several | - | ERR2230151.contigs.RAST.CDS.2970 | -
BTNabc: Biotin transport via ABC system | ATP [cytoplasm] + Biotin [extracellular] + H2O [cytoplasm] -> ADP [cytoplasm] + Biotin [cytoplasm] + H+ [cytoplasm] + phosphate [cytoplasm] | several | - | ERR2230151.contigs.RAST.CDS.1067 or ERR2230151.contigs.RAST.CDS.1929 | -
BUTSO3abc: butanesulfonate transport via ABC system | ATP [cytoplasm] + butanesulfonate [extracellular] + H2O [cytoplasm] -> ADP [cytoplasm] + butanesulfonate [cytoplasm] + H+ [cytoplasm] + phosphate [cytoplasm] | several | - | (ERR2230151.contigs.RAST.CDS.1128 or ERR2230151.contigs.RAST.CDS.894 or ERR2230151.contigs.RAST.CDS.4296 or ERR2230151.contigs.RAST.CDS.4297 or ERR2230151.contigs.RAST.CDS.1127) and ERR2230151.contigs.RAST.CDS.889 and ERR2230151.contigs.RAST.CDS.891 | -
CAt4i: Calcium transport via proton antiport, irreversible | calcium(2+) [extracellular] + H+ [cytoplasm] -> calcium(2+) [cytoplasm] + H+ [extracellular] | several | - | - | -
CBL1abc: Cob(1)alamin transport via ABC system | ATP [cytoplasm] + Cob(I)alamin [extracellular] + H2O [cytoplasm] -> ADP [cytoplasm] + Cob(I)alamin [cytoplasm] + H+ [cytoplasm] + phosphate [cytoplasm] | several | 3.6.3.33 | unknown gene and (ERR2230151.contigs.RAST.CDS.2146 or ERR2230151.contigs.RAST.CDS.580) and unknown gene and (ERR2230151.contigs.RAST.CDS.2147 or ERR2230151.contigs.RAST.CDS.2150 or ERR2230151.contigs.RAST.CDS.2074 or ERR2230151.contigs.RAST.CDS.579 or ERR2230151.contigs.RAST.CDS.2537 or ERR2230151.contigs.RAST.CDS.4362 or ERR2230151.contigs.RAST.CDS.1907) | -
CBL2abc: Cob(II)alamin transport via ABC system | ATP [cytoplasm] + Cob(II)alamin [extracellular] + H2O [cytoplasm] -> ADP [cytoplasm] + Cob(II)alamin [cytoplasm] + H+ [cytoplasm] + phosphate [cytoplasm] | several | - | (ERR2230151.contigs.RAST.CDS.4362 or ERR2230151.contigs.RAST.CDS.1907 or ERR2230151.contigs.RAST.CDS.2074 or ERR2230151.contigs.RAST.CDS.579 or ERR2230151.contigs.RAST.CDS.2147 or ERR2230151.contigs.RAST.CDS.2150 or ERR2230151.contigs.RAST.CDS.2537) and unknown gene and (ERR2230151.contigs.RAST.CDS.580 or ERR2230151.contigs.RAST.CDS.2146) | -
CD2abc1: cadmium transport out via ABC system | ATP [cytoplasm] + Cadmium [cytoplasm] + H2O [cytoplasm] -> ADP [cytoplasm] + Cadmium [extracellular] + H+ [cytoplasm] + phosphate [cytoplasm] | several | 3.6.3.3, 3.6.3.46 | ERR2230151.contigs.RAST.CDS.3571 or ERR2230151.contigs.RAST.CDS.3182 or ERR2230151.contigs.RAST.CDS.3550 or ERR2230151.contigs.RAST.CDS.2388 or ERR2230151.contigs.RAST.CDS.3968 or ERR2230151.contigs.RAST.CDS.4344 | -
CELBpts: cellobiose transport via PEPPyr PTS | cellobiose [extracellular] + Phosphoenolpyruvate [cytoplasm] -> 6-Phospho-beta-D-glucosyl-(1,4)-D-glucose [cytoplasm] + Pyruvate [cytoplasm] | several | - | ((ERR2230151.contigs.RAST.CDS.2566 or ERR2230151.contigs.RAST.CDS.1352) and (ERR2230151.contigs.RAST.CDS.2572 or ERR2230151.contigs.RAST.CDS.2574 or ERR2230151.contigs.RAST.CDS.1351)) or ERR2230151.contigs.RAST.CDS.2565 or ERR2230151.contigs.RAST.CDS.1350 | -
CGLYabc: L-cysteinylglycine transport via ABC system | ATP [cytoplasm] + L-cysteinylglycine [extracellular] + H2O [cytoplasm] -> ADP [cytoplasm] + L-cysteinylglycine [cytoplasm] + H+ [cytoplasm] + phosphate [cytoplasm] | several | - | ERR2230151.contigs.RAST.CDS.1305 or ERR2230151.contigs.RAST.CDS.58 or ERR2230151.contigs.RAST.CDS.3145 or ERR2230151.contigs.RAST.CDS.3782 or ERR2230151.contigs.RAST.CDS.1265 or ERR2230151.contigs.RAST.CDS.3097 or ERR2230151.contigs.RAST.CDS.1251 or ERR2230151.contigs.RAST.CDS.2739 or ERR2230151.contigs.RAST.CDS.1199 or ERR2230151.contigs.RAST.CDS.183 or ERR2230151.contigs.RAST.CDS.2512 or ERR2230151.contigs.RAST.CDS.2910 or ERR2230151.contigs.RAST.CDS.3109 or ERR2230151.contigs.RAST.CDS.2908 or ERR2230151.contigs.RAST.CDS.2737 or ERR2230151.contigs.RAST.CDS.1263 or ERR2230151.contigs.RAST.CDS.1303 or ERR2230151.contigs.RAST.CDS.1264 or ERR2230151.contigs.RAST.CDS.2909 or ERR2230151.contigs.RAST.CDS.3781 or ERR2230151.contigs.RAST.CDS.2511 or ERR2230151.contigs.RAST.CDS.184 or ERR2230151.contigs.RAST.CDS.3144 or ERR2230151.contigs.RAST.CDS.3108 or ERR2230151.contigs.RAST.CDS.1198 or ERR2230151.contigs.RAST.CDS.1304 or ERR2230151.contigs.RAST.CDS.3649 or ERR2230151.contigs.RAST.CDS.2508 or ERR2230151.contigs.RAST.CDS.1301 or ERR2230151.contigs.RAST.CDS.1261 or ERR2230151.contigs.RAST.CDS.187 or ERR2230151.contigs.RAST.CDS.2911 or ERR2230151.contigs.RAST.CDS.2735 or ERR2230151.contigs.RAST.CDS.1252 or ERR2230151.contigs.RAST.CDS.1195 or ERR2230151.contigs.RAST.CDS.759 | -
CO2t: CO2 Transporter via Diffusion | CO2 [extracellular] <-> CO2 [cytoplasm] | several | - | - | -
COBALTt5: cobalt transport in/out via permease (no H+) | Co2+ [cytoplasm] <-> Co2+ [extracellular] | several | - | ERR2230151.contigs.RAST.CDS.1497 or ERR2230151.contigs.RAST.CDS.1325 | -
DAPabc: M-diaminopimelic acid ABC transport | meso-2,6-Diaminoheptanedioate [extracellular] + ATP [cytoplasm] + H2O [cytoplasm] -> meso-2,6-Diaminoheptanedioate [cytoplasm] + ADP [cytoplasm] + H+ [cytoplasm] + phosphate [cytoplasm] | several | - | - | -
DDCAt: Fatty acid (dodecanoate) transport via facilitated irreversible diffusion | laurate [extracellular] <-> laurate [cytoplasm] | several | - | - | -
DDGLCNt2r: 2-dehydro-3-deoxy-D-gluconate transport via proton symport, reversible | 2-Dehydro-3-deoxy-D-gluconate [extracellular] + H+ [extracellular] <-> 2-Dehydro-3-deoxy-D-gluconate [cytoplasm] + H+ [cytoplasm] | several | - | ERR2230151.contigs.RAST.CDS.1682 | -
DRIBabc: Deoxyribose transport via ABC system | ATP [cytoplasm] + 2-deoxy-D-ribose [extracellular] + H2O [cytoplasm] -> ADP [cytoplasm] + 2-deoxy-D-ribose [cytoplasm] + H+ [cytoplasm] + phosphate [cytoplasm] | several | - | unknown gene and (ERR2230151.contigs.RAST.CDS.3790 or ERR2230151.contigs.RAST.CDS.3201) and (ERR2230151.contigs.RAST.CDS.4218 or ERR2230151.contigs.RAST.CDS.1846 or ERR2230151.contigs.RAST.CDS.712 or ERR2230151.contigs.RAST.CDS.2231 or ERR2230151.contigs.RAST.CDS.3202 or ERR2230151.contigs.RAST.CDS.1707 or ERR2230151.contigs.RAST.CDS.1312 or ERR2230151.contigs.RAST.CDS.3791 or ERR2230151.contigs.RAST.CDS.2862 or ERR2230151.contigs.RAST.CDS.872 or ERR2230151.contigs.RAST.CDS.2505) and (ERR2230151.contigs.RAST.CDS.1706 or ERR2230151.contigs.RAST.CDS.4217 or ERR2230151.contigs.RAST.CDS.3017 or ERR2230151.contigs.RAST.CDS.2992 or ERR2230151.contigs.RAST.CDS.3639 or ERR2230151.contigs.RAST.CDS.713 or ERR2230151.contigs.RAST.CDS.3792) | -
ETHSO3abc: ethanesulfonate transport via ABC system | ATP [cytoplasm] + ethanesulfonate [extracellular] + H2O [cytoplasm] -> ADP [cytoplasm] + ethanesulfonate [cytoplasm] + H+ [cytoplasm] + phosphate [cytoplasm] | several | - | (ERR2230151.contigs.RAST.CDS.894 or ERR2230151.contigs.RAST.CDS.1128 or ERR2230151.contigs.RAST.CDS.1127 or ERR2230151.contigs.RAST.CDS.4297 or ERR2230151.contigs.RAST.CDS.4296) and ERR2230151.contigs.RAST.CDS.891 and ERR2230151.contigs.RAST.CDS.889 | -
ETOHt2r: ethanol reversible transport via proton symport | Ethanol [extracellular] + H+ [extracellular] <-> Ethanol [cytoplasm] + H+ [cytoplasm] | several | - | - | -
FE2abc: iron (II) transport via ABC system | ATP [cytoplasm] + Fe2+ [extracellular] + H2O [cytoplasm] -> ADP [cytoplasm] + Fe2+ [cytoplasm] + H+ [cytoplasm] + phosphate [cytoplasm] | several | - | ERR2230151.contigs.RAST.CDS.3046 or ERR2230151.contigs.RAST.CDS.3178 | -
FE3abc: iron (III) transport via ABC system | ATP [cytoplasm] + Fe3+ [extracellular] + H2O [cytoplasm] -> ADP [cytoplasm] + Fe3+ [cytoplasm] + H+ [cytoplasm] + phosphate [cytoplasm] | several | 3.6.3.30 | - | -
FECRMabc: Ferrichrome transport via ABC module | ATP [cytoplasm] + Ferrichrome [extracellular] + H2O [cytoplasm] -> ADP [cytoplasm] + Ferrichrome [cytoplasm] + H+ [cytoplasm] + phosphate [cytoplasm] | several | - | unknown gene and ERR2230151.contigs.RAST.CDS.1564 and unknown genes | -
FEDCabc: iron (III) dicitrate transport via ABC system | ATP [cytoplasm] + 2 Citrate [extracellular] + Fe3+ [extracellular] + H2O [cytoplasm] -> ADP [cytoplasm] + 2 Citrate [cytoplasm] + Fe3+ [cytoplasm] + H+ [cytoplasm] + phosphate [cytoplasm] | several | - | ERR2230151.contigs.RAST.CDS.4361 | -
FOLt: Folate Transport via Proton Symport | Folate [extracellular] + H+ [extracellular] <-> Folate [cytoplasm] + H+ [cytoplasm] | several | - | - | -
FORt2r: formate transport in via proton symport | Formate [extracellular] + H+ [extracellular] <-> Formate [cytoplasm] + H+ [cytoplasm] | several | - | ERR2230151.contigs.RAST.CDS.2950 | -
FRUpts: D-fructose transport via PEP:Pyr PTS | D-Fructose [extracellular] + Phosphoenolpyruvate [cytoplasm] -> D-Fructose 1-phosphate [cytoplasm] + Pyruvate [cytoplasm] | several | - | unknown gene and (ERR2230151.contigs.RAST.CDS.3326 or ERR2230151.contigs.RAST.CDS.2890) and (ERR2230151.contigs.RAST.CDS.3326 or ERR2230151.contigs.RAST.CDS.3325 or ERR2230151.contigs.RAST.CDS.2890) and ERR2230151.contigs.RAST.CDS.3957 and (ERR2230151.contigs.RAST.CDS.3329 or ERR2230151.contigs.RAST.CDS.2890 or ERR2230151.contigs.RAST.CDS.3326) | -
FUMt2r: fumarate reversible transport via symport | Fumarate [extracellular] + H+ [extracellular] <-> Fumarate [cytoplasm] + H+ [cytoplasm] | several | - | ERR2230151.contigs.RAST.CDS.3641 or ERR2230151.contigs.RAST.CDS.2999 | -
GALTpts: Galactitol transport via PEP:Pyr PTS | galactitol [extracellular] + Phosphoenolpyruvate [cytoplasm] -> Galactitol 1-phosphate [cytoplasm] + Pyruvate [cytoplasm] | several | - | unknown genes and ERR2230151.contigs.RAST.CDS.3957 | -
GALabc: D-galactose transport via ABC system | ATP [cytoplasm] + D-Galactose [extracellular] + H2O [cytoplasm] -> ADP [cytoplasm] + D-Galactose [cytoplasm] + H+ [cytoplasm] + phosphate [cytoplasm] | several | 3.6.3.17 | (ERR2230151.contigs.RAST.CDS.2397 or ERR2230151.contigs.RAST.CDS.4185) and (ERR2230151.contigs.RAST.CDS.2399 or ERR2230151.contigs.RAST.CDS.4187 or ERR2230151.contigs.RAST.CDS.4183 or ERR2230151.contigs.RAST.CDS.4188) and (ERR2230151.contigs.RAST.CDS.4186 or ERR2230151.contigs.RAST.CDS.3638 or ERR2230151.contigs.RAST.CDS.2398) | -
GAMpts: D-glucosamine transport via PEP:Pyr PTS | D-Glucosamine [extracellular] + Phosphoenolpyruvate [cytoplasm] -> D-Glucosamine 6-phosphate [cytoplasm] + Pyruvate [cytoplasm] | several | - | ERR2230151.contigs.RAST.CDS.3957 and unknown gene | -
GLCabc: D-glucose transport via ABC system | ATP [cytoplasm] + D-glucose [extracellular] + H2O [cytoplasm] -> ADP [cytoplasm] + D-glucose [cytoplasm] + H+ [cytoplasm] + phosphate [cytoplasm] | several | 3.6.3.17 | ((ERR2230151.contigs.RAST.CDS.537 or ERR2230151.contigs.RAST.CDS.950) and unknown gene and (ERR2230151.contigs.RAST.CDS.697 or ERR2230151.contigs.RAST.CDS.949 or ERR2230151.contigs.RAST.CDS.2472)) or ERR2230151.contigs.RAST.CDS.3038 or ERR2230151.contigs.RAST.CDS.473 | -
GLCpts: D-glucose transport via PEP:Pyr PTS | D-glucose [extracellular] + Phosphoenolpyruvate [cytoplasm] -> D-Glucose 6-phosphate [cytoplasm] + Pyruvate [cytoplasm] | several | - | (unknown gene and ERR2230151.contigs.RAST.CDS.3957 and unknown genes or (ERR2230151.contigs.RAST.CDS.3869 and ERR2230151.contigs.RAST.CDS.3869) | -
GLNabc: L-glutamine transport via ABC system | ATP [cytoplasm] + L-glutamine [extracellular] + H2O [cytoplasm] -> ADP [cytoplasm] + L-glutamine [cytoplasm] + H+ [cytoplasm] + phosphate [cytoplasm] | several | 3.6.3.21 | unknown gene and ERR2230151.contigs.RAST.CDS.2759 and ERR2230151.contigs.RAST.CDS.261 | -
GLUabc: L-glutamate transport via ABC system | ATP [cytoplasm] + L-glutamate [extracellular] + H2O [cytoplasm] -> ADP [cytoplasm] + L-glutamate [cytoplasm] + H+ [cytoplasm] + phosphate [cytoplasm] | several | 3.6.3.21 | ERR2230151.contigs.RAST.CDS.3618 | -
GLYASNabc: Glycyl-L-asparagine transport via ABC system | ATP [cytoplasm] + Glycyl-L-asparagine [extracellular] + H2O [cytoplasm] -> ADP [cytoplasm] + Glycyl-L-asparagine [cytoplasm] + H+ [cytoplasm] + phosphate [cytoplasm] | several | - | ERR2230151.contigs.RAST.CDS.1305 or ERR2230151.contigs.RAST.CDS.3782 or ERR2230151.contigs.RAST.CDS.58 or ERR2230151.contigs.RAST.CDS.3145 or ERR2230151.contigs.RAST.CDS.2739 or ERR2230151.contigs.RAST.CDS.3097 or ERR2230151.contigs.RAST.CDS.1265 or ERR2230151.contigs.RAST.CDS.1251 or ERR2230151.contigs.RAST.CDS.2910 or ERR2230151.contigs.RAST.CDS.3109 or ERR2230151.contigs.RAST.CDS.1199 or ERR2230151.contigs.RAST.CDS.183 or ERR2230151.contigs.RAST.CDS.2512 or ERR2230151.contigs.RAST.CDS.1303 or ERR2230151.contigs.RAST.CDS.1263 or ERR2230151.contigs.RAST.CDS.2908 or ERR2230151.contigs.RAST.CDS.2737 or ERR2230151.contigs.RAST.CDS.1264 or ERR2230151.contigs.RAST.CDS.2909 or ERR2230151.contigs.RAST.CDS.3781 or ERR2230151.contigs.RAST.CDS.2511 or ERR2230151.contigs.RAST.CDS.184 or ERR2230151.contigs.RAST.CDS.1198 or ERR2230151.contigs.RAST.CDS.1304 or ERR2230151.contigs.RAST.CDS.3144 or ERR2230151.contigs.RAST.CDS.3108 or ERR2230151.contigs.RAST.CDS.3649 or ERR2230151.contigs.RAST.CDS.2508 or ERR2230151.contigs.RAST.CDS.1195 or ERR2230151.contigs.RAST.CDS.759 or ERR2230151.contigs.RAST.CDS.1301 or ERR2230151.contigs.RAST.CDS.1261 or ERR2230151.contigs.RAST.CDS.187 or ERR2230151.contigs.RAST.CDS.2735 or ERR2230151.contigs.RAST.CDS.1252 or ERR2230151.contigs.RAST.CDS.2911 | -
GLYASPabc: Glycyl-L-aspartate transport via ABC system | ATP [cytoplasm] + Glycyl-L-aspartate [extracellular] + H2O [cytoplasm] -> ADP [cytoplasm] + Glycyl-L-aspartate [cytoplasm] + H+ [cytoplasm] + phosphate [cytoplasm] | several | - | ERR2230151.contigs.RAST.CDS.2739 or ERR2230151.contigs.RAST.CDS.1251 or ERR2230151.contigs.RAST.CDS.1265 or ERR2230151.contigs.RAST.CDS.3097 or ERR2230151.contigs.RAST.CDS.3109 or ERR2230151.contigs.RAST.CDS.2910 or ERR2230151.contigs.RAST.CDS.2512 or ERR2230151.contigs.RAST.CDS.1199 or ERR2230151.contigs.RAST.CDS.183 or ERR2230151.contigs.RAST.CDS.1305 or ERR2230151.contigs.RAST.CDS.3782 or ERR2230151.contigs.RAST.CDS.3145 or ERR2230151.contigs.RAST.CDS.58 or ERR2230151.contigs.RAST.CDS.2737 or ERR2230151.contigs.RAST.CDS.2908 or ERR2230151.contigs.RAST.CDS.1263 or ERR2230151.contigs.RAST.CDS.1303 or ERR2230151.contigs.RAST.CDS.1264 or ERR2230151.contigs.RAST.CDS.2909 or ERR2230151.contigs.RAST.CDS.184 or ERR2230151.contigs.RAST.CDS.3781 or ERR2230151.contigs.RAST.CDS.2511 or ERR2230151.contigs.RAST.CDS.3144 or ERR2230151.contigs.RAST.CDS.3108 or ERR2230151.contigs.RAST.CDS.1198 or ERR2230151.contigs.RAST.CDS.1304 or ERR2230151.contigs.RAST.CDS.2508 or ERR2230151.contigs.RAST.CDS.3649 or ERR2230151.contigs.RAST.CDS.1195 or ERR2230151.contigs.RAST.CDS.759 or ERR2230151.contigs.RAST.CDS.1261 or ERR2230151.contigs.RAST.CDS.1301 or ERR2230151.contigs.RAST.CDS.2911 or ERR2230151.contigs.RAST.CDS.187 or ERR2230151.contigs.RAST.CDS.2735 or ERR2230151.contigs.RAST.CDS.1252 | -
GLYBabc: Glycine betaine transport via ABC system | ATP [cytoplasm] + glycine betaine [extracellular] + H2O [cytoplasm] -> ADP [cytoplasm] + glycine betaine [cytoplasm] + H+ [cytoplasm] + phosphate [cytoplasm] | several | - | ERR2230151.contigs.RAST.CDS.3339 or ERR2230151.contigs.RAST.CDS.4086 or ERR2230151.contigs.RAST.CDS.4085 | -
GLYBt2r: Glycine betaine transport via proton symport, reversible | glycine betaine [extracellular] + H+ [extracellular] <-> glycine betaine [cytoplasm] + H+ [cytoplasm] | several | - | ERR2230151.contigs.RAST.CDS.2067 | -
GLYC3Pabc: sn-Glycerol 3-phosphate transport via ABC system | ATP [cytoplasm] + Glycerol 3-phosphate [extracellular] + H2O [cytoplasm] -> ADP [cytoplasm] + Glycerol 3-phosphate [cytoplasm] + H+ [cytoplasm] + phosphate [cytoplasm] | several | 3.6.3.20 | ERR2230151.contigs.RAST.CDS.476 or ERR2230151.contigs.RAST.CDS.2797 or ERR2230151.contigs.RAST.CDS.4181 or ERR2230151.contigs.RAST.CDS.1292 or ERR2230151.contigs.RAST.CDS.475 or ERR2230151.contigs.RAST.CDS.474 | -
GLYCYSabc: Gly-Cys ABC transporter | ATP [cytoplasm] + Gly-Cys [extracellular] + H2O [cytoplasm] -> ADP [cytoplasm] + Gly-Cys [cytoplasm] + H+ [cytoplasm] + phosphate [cytoplasm] | several | - | ERR2230151.contigs.RAST.CDS.2512 or ERR2230151.contigs.RAST.CDS.1199 or ERR2230151.contigs.RAST.CDS.183 or ERR2230151.contigs.RAST.CDS.3109 or ERR2230151.contigs.RAST.CDS.2910 or ERR2230151.contigs.RAST.CDS.1251 or ERR2230151.contigs.RAST.CDS.3097 or ERR2230151.contigs.RAST.CDS.1265 or ERR2230151.contigs.RAST.CDS.2739 or ERR2230151.contigs.RAST.CDS.3145 or ERR2230151.contigs.RAST.CDS.58 or ERR2230151.contigs.RAST.CDS.3782 or ERR2230151.contigs.RAST.CDS.1305 or ERR2230151.contigs.RAST.CDS.1263 or ERR2230151.contigs.RAST.CDS.1303 or ERR2230151.contigs.RAST.CDS.2908 or ERR2230151.contigs.RAST.CDS.2737 or ERR2230151.contigs.RAST.CDS.1198 or ERR2230151.contigs.RAST.CDS.1304 or ERR2230151.contigs.RAST.CDS.3144 or ERR2230151.contigs.RAST.CDS.3108 or ERR2230151.contigs.RAST.CDS.1264 or ERR2230151.contigs.RAST.CDS.2909 or ERR2230151.contigs.RAST.CDS.2511 or ERR2230151.contigs.RAST.CDS.3781 or ERR2230151.contigs.RAST.CDS.184 or ERR2230151.contigs.RAST.CDS.2508 or ERR2230151.contigs.RAST.CDS.3649 or ERR2230151.contigs.RAST.CDS.1195 or ERR2230151.contigs.RAST.CDS.759 or ERR2230151.contigs.RAST.CDS.2911 or ERR2230151.contigs.RAST.CDS.187 or ERR2230151.contigs.RAST.CDS.2735 or ERR2230151.contigs.RAST.CDS.1252 or ERR2230151.contigs.RAST.CDS.1261 or ERR2230151.contigs.RAST.CDS.1301 | -
GLYCt: Glycerol Transport via Channel | Glycerol [cytoplasm] <-> Glycerol [extracellular] | several | - | ERR2230151.contigs.RAST.CDS.204 | -
GLYGLNabc: Glycyl-L-glutamine transport via ABC system | ATP [cytoplasm] + Glycyl-L-glutamine [extracellular] + H2O [cytoplasm] -> ADP [cytoplasm] + Glycyl-L-glutamine [cytoplasm] + H+ [cytoplasm] + phosphate [cytoplasm] | several | - | ERR2230151.contigs.RAST.CDS.2739 or ERR2230151.contigs.RAST.CDS.1265 or ERR2230151.contigs.RAST.CDS.3097 or ERR2230151.contigs.RAST.CDS.1251 or ERR2230151.contigs.RAST.CDS.2910 or ERR2230151.contigs.RAST.CDS.3109 or ERR2230151.contigs.RAST.CDS.1199 or ERR2230151.contigs.RAST.CDS.183 or ERR2230151.contigs.RAST.CDS.2512 or ERR2230151.contigs.RAST.CDS.1305 or ERR2230151.contigs.RAST.CDS.3782 or ERR2230151.contigs.RAST.CDS.58 or ERR2230151.contigs.RAST.CDS.3145 or ERR2230151.contigs.RAST.CDS.2908 or ERR2230151.contigs.RAST.CDS.2737 or ERR2230151.contigs.RAST.CDS.1303 or ERR2230151.contigs.RAST.CDS.1263 or ERR2230151.contigs.RAST.CDS.3144 or ERR2230151.contigs.RAST.CDS.3108 or ERR2230151.contigs.RAST.CDS.1198 or ERR2230151.contigs.RAST.CDS.1304 or ERR2230151.contigs.RAST.CDS.1264 or ERR2230151.contigs.RAST.CDS.3781 or ERR2230151.contigs.RAST.CDS.184 or ERR2230151.contigs.RAST.CDS.2511 or ERR2230151.contigs.RAST.CDS.2909 or ERR2230151.contigs.RAST.CDS.2508 or ERR2230151.contigs.RAST.CDS.3649 or ERR2230151.contigs.RAST.CDS.1301 or ERR2230151.contigs.RAST.CDS.1261 or ERR2230151.contigs.RAST.CDS.187 or ERR2230151.contigs.RAST.CDS.2911 or ERR2230151.contigs.RAST.CDS.2735 or ERR2230151.contigs.RAST.CDS.1252 or ERR2230151.contigs.RAST.CDS.1195 or ERR2230151.contigs.RAST.CDS.759 | -
GLYGLUabc: Glycyl-L-glutamate transport via ABC system | ATP [cytoplasm] + Glycyl-L-glutamate [extracellular] + H2O [cytoplasm] -> ADP [cytoplasm] + Glycyl-L-glutamate [cytoplasm] + H+ [cytoplasm] + phosphate [cytoplasm] | several | - | ERR2230151.contigs.RAST.CDS.2739 or ERR2230151.contigs.RAST.CDS.1251 or ERR2230151.contigs.RAST.CDS.3097 or ERR2230151.contigs.RAST.CDS.1265 or ERR2230151.contigs.RAST.CDS.3109 or ERR2230151.contigs.RAST.CDS.2910 or ERR2230151.contigs.RAST.CDS.2512 or ERR2230151.contigs.RAST.CDS.1199 or ERR2230151.contigs.RAST.CDS.183 or ERR2230151.contigs.RAST.CDS.1305 or ERR2230151.contigs.RAST.CDS.3782 or ERR2230151.contigs.RAST.CDS.3145 or ERR2230151.contigs.RAST.CDS.58 or ERR2230151.contigs.RAST.CDS.1263 or ERR2230151.contigs.RAST.CDS.1303 or ERR2230151.contigs.RAST.CDS.2737 or ERR2230151.contigs.RAST.CDS.2908 or ERR2230151.contigs.RAST.CDS.1264 or ERR2230151.contigs.RAST.CDS.3781 or ERR2230151.contigs.RAST.CDS.184 or ERR2230151.contigs.RAST.CDS.2511 or ERR2230151.contigs.RAST.CDS.2909 or ERR2230151.contigs.RAST.CDS.1198 or ERR2230151.contigs.RAST.CDS.1304 or ERR2230151.contigs.RAST.CDS.3144 or ERR2230151.contigs.RAST.CDS.3108 or ERR2230151.contigs.RAST.CDS.3649 or ERR2230151.contigs.RAST.CDS.2508 or ERR2230151.contigs.RAST.CDS.187 or ERR2230151.contigs.RAST.CDS.2735 or ERR2230151.contigs.RAST.CDS.2911 or ERR2230151.contigs.RAST.CDS.1252 or ERR2230151.contigs.RAST.CDS.1261 or ERR2230151.contigs.RAST.CDS.1301 or ERR2230151.contigs.RAST.CDS.1195 or ERR2230151.contigs.RAST.CDS.759 | -
GLYLEUPEPT1tc: Transport of Glycylleucine by the Apical Pept1 Amino Acid Transporters | Glycylleucine [extracellular] + H+ [extracellular] -> Glycylleucine [cytoplasm] + H+ [cytoplasm] | several | - | ERR2230151.contigs.RAST.CDS.3145 or ERR2230151.contigs.RAST.CDS.58 or ERR2230151.contigs.RAST.CDS.3782 or ERR2230151.contigs.RAST.CDS.1305 or ERR2230151.contigs.RAST.CDS.2512 or ERR2230151.contigs.RAST.CDS.183 or ERR2230151.contigs.RAST.CDS.1199 or ERR2230151.contigs.RAST.CDS.3109 or ERR2230151.contigs.RAST.CDS.2910 or ERR2230151.contigs.RAST.CDS.1251 or ERR2230151.contigs.RAST.CDS.1265 or ERR2230151.contigs.RAST.CDS.3097 or ERR2230151.contigs.RAST.CDS.2739 or ERR2230151.contigs.RAST.CDS.2908 or ERR2230151.contigs.RAST.CDS.2737 or ERR2230151.contigs.RAST.CDS.1303 or ERR2230151.contigs.RAST.CDS.1263 or ERR2230151.contigs.RAST.CDS.1264 or ERR2230151.contigs.RAST.CDS.184 or ERR2230151.contigs.RAST.CDS.3781 or ERR2230151.contigs.RAST.CDS.2511 or ERR2230151.contigs.RAST.CDS.2909 or ERR2230151.contigs.RAST.CDS.3144 or ERR2230151.contigs.RAST.CDS.3108 or ERR2230151.contigs.RAST.CDS.1198 or ERR2230151.contigs.RAST.CDS.1304 or ERR2230151.contigs.RAST.CDS.2508 or ERR2230151.contigs.RAST.CDS.3649 or ERR2230151.contigs.RAST.CDS.1195 or ERR2230151.contigs.RAST.CDS.759 or ERR2230151.contigs.RAST.CDS.1301 or ERR2230151.contigs.RAST.CDS.1261 or ERR2230151.contigs.RAST.CDS.187 or ERR2230151.contigs.RAST.CDS.2735 or ERR2230151.contigs.RAST.CDS.1252 or ERR2230151.contigs.RAST.CDS.2911 | -
GLYMETabc: Glycyl-L-methionine transport via ABC system | ATP [cytoplasm] + Glycyl-L-methionine [extracellular] + H2O [cytoplasm] -> ADP [cytoplasm] + Glycyl-L-methionine [cytoplasm] + H+ [cytoplasm] + phosphate [cytoplasm] | several | - | ERR2230151.contigs.RAST.CDS.58 or ERR2230151.contigs.RAST.CDS.3145 or ERR2230151.contigs.RAST.CDS.3782 or ERR2230151.contigs.RAST.CDS.1305 or ERR2230151.contigs.RAST.CDS.183 or ERR2230151.contigs.RAST.CDS.1199 or ERR2230151.contigs.RAST.CDS.2512 or ERR2230151.contigs.RAST.CDS.2910 or ERR2230151.contigs.RAST.CDS.3109 or ERR2230151.contigs.RAST.CDS.3097 or ERR2230151.contigs.RAST.CDS.1265 or ERR2230151.contigs.RAST.CDS.1251 or ERR2230151.contigs.RAST.CDS.2739 or ERR2230151.contigs.RAST.CDS.2908 or ERR2230151.contigs.RAST.CDS.2737 or ERR2230151.contigs.RAST.CDS.1263 or ERR2230151.contigs.RAST.CDS.1303 or ERR2230151.contigs.RAST.CDS.1264 or ERR2230151.contigs.RAST.CDS.2511 or ERR2230151.contigs.RAST.CDS.3781 or ERR2230151.contigs.RAST.CDS.184 or ERR2230151.contigs.RAST.CDS.2909 or ERR2230151.contigs.RAST.CDS.1198 or ERR2230151.contigs.RAST.CDS.1304 or ERR2230151.contigs.RAST.CDS.3144 or ERR2230151.contigs.RAST.CDS.3108 or ERR2230151.contigs.RAST.CDS.3649 or ERR2230151.contigs.RAST.CDS.2508 or ERR2230151.contigs.RAST.CDS.1261 or ERR2230151.contigs.RAST.CDS.1301 or ERR2230151.contigs.RAST.CDS.187 or ERR2230151.contigs.RAST.CDS.1252 or ERR2230151.contigs.RAST.CDS.2911 or ERR2230151.contigs.RAST.CDS.2735 or ERR2230151.contigs.RAST.CDS.1195 or ERR2230151.contigs.RAST.CDS.759 | -